One subsystem of The Consensus Genome-Scale Metabolic Model of Yeast (hongzhonglu/digital_cell_course), a genome-scale metabolic model of Saccharomyces cerevisiae S288C: 4 reactions and 3 genes.

1. itaconate-CoA ligase (ADP-forming), EC 6.2.1.5
   ATP + coenzyme A + itaconate <-> ADP + itaconyl-CoA + phosphate  (mitochondrion)
   Genes: LSC2 and LSC1
   Evidence: PMID 9874242

2. spontaneous cis-aconitate(3-) to trans-aconitate
   cis-aconitate <-> trans-aconitate  (mitochondrion)
   Evidence: PMID 11329290

3. spontaneous cis-aconitate(3-) to trans-aconitate
   cis-aconitate <-> trans-aconitate  (cytoplasm)
   Evidence: PMID 11329290

4. trans-aconitate 3-methyltransferase, EC 2.1.1.145
   S-adenosyl-L-methionine + trans-aconitate -> (2E)-3-(methoxycarbonyl)pent-2-enedioic acid + S-adenosyl-L-homocysteine  (cytoplasm)
   Genes: TMT1
   Evidence: PMID 15147181

Genes: LSC2, LSC1, TMT1

Subsystem: C5-branched dibasic acid metabolism